412418.11 (emmamglass/PATHGENN): One carbon pool by folate
Organism: Borrelia recurrentis A1
3 reactions and 3 genes.
The model file names no subsystems; reactions are grouped by the subsystem or pathway that their identifiers have in BiGG, VMH, KEGG or MetaCyc, so a group may be only a fragment of its pathway.
The model names genes by KEGG entries, such as bre:BRE_30. These are probably homologs, not this organism's own genes.

1. Methenyltetrahydrofolate Cyclohydrolase, EC 3.5.4.9
   10-Formyltetrahydrofolate + H+ <-> 5-10-Methenyltetrahydrofolate + H2O  (cytosol)
   Genes: bre:BRE_30

2. Methylenetetrahydrofolate Dehydrogenase (Nadp+), EC 1.5.1.5
   NADPH + 5-10-Methenyltetrahydrofolate <-> NADP + 5-10-Methylenetetrahydrofolate  (cytosol)
   Genes: bre:BRE_30

3. 10-Formyltetrahydrofolate:L-methionyl-tRNA N-formyltransferase, EC 2.1.2.9
   L-Methionyl-tRNA + 10-Formyltetrahydrofolate <-> N-Formylmethionyl-tRNA + H+ + Tetrahydrofolate  (cytosol)
   Genes: bre:BRE_67 or eat:EAT1b_2867